Propanoate metabolism in Lacticaseibacillus rhamnosus
Subsystem of Lactobacillus rhamnosus strain 24 (Tjmoutinho/Lactobacillus), a genome-scale metabolic model of Lacticaseibacillus rhamnosus. It holds 8 reactions and 11 genes.
The model file names no subsystems; reactions are grouped by the subsystem or pathway that their identifiers have in BiGG, VMH, KEGG or MetaCyc, so a group may be only a fragment of its pathway.

1. (S)-2-Methyl-3-oxopropanoyl-CoA:pyruvate carboxyltransferase (rxn00678_c), EC 2.1.3.1
   Pyruvate + D-methylmalonyl-CoA <=> Oxaloacetate + Propionyl-CoA  (cytosol)
   Genes: 47715__SBML_DOTCSBML_DOT__peg_._212

2. Malonyl-CoA:pyruvate carboxytransferase (rxn00258_c), EC 2.1.3.1
   Pyruvate + Malonyl-CoA <=> Acetyl-CoA + Oxaloacetate  (cytosol)
   Genes: 47715__SBML_DOTCSBML_DOT__peg_._212

3. propanoyl-CoA:formate C-propanoyltransferase (rxn04794_c), EC 2.3.1.-, 2.3.1.54
   CoA + 2-Oxobutyrate <=> Formate + Propionyl-CoA  (cytosol)
   Genes: 47715__SBML_DOTCSBML_DOT__peg_._251

4. propanoyl-CoA:phosphate propanoyltransferase (rxn00670_c), EC 2.3.1.-, 2.3.1.222, 2.3.1.8
   Phosphate + Propionyl-CoA <=> CoA + Propionyl phosphate  (cytosol)
   Genes: 47715__SBML_DOTCSBML_DOT__peg_._548

5. ATP:propanoate phosphotransferase (rxn00985_c), EC 2.7.2.1, 2.7.2.15
   ATP + Propionate <=> ADP + Propionyl phosphate  (cytosol)
   Genes: 47715__SBML_DOTCSBML_DOT__peg_._750 or 47715__SBML_DOTCSBML_DOT__peg_._945

6. 3-oxopropanoate:NADP+ oxidoreductase (CoA-malonylating) (rxn00532_c), EC 1.2.1.-, 1.2.1.18, 1.2.1.75
   NADP + CoA + 3-Oxopropanoate <=> NADPH + H+ + Malonyl-CoA  (cytosol)
   Genes: 47715__SBML_DOTCSBML_DOT__peg_._1000

7. (S)-Methylmalonyl-CoA hydrolase (rxn01995_c), EC 3.1.2.17
   H2O + D-methylmalonyl-CoA <=> CoA + H+ + Methylmalonate  (cytosol)
   Genes: 47715__SBML_DOTCSBML_DOT__peg_._1353

8. 2-Hydroxybutyrate:NAD+ oxidoreductase (rxn00741_c), EC 1.1.1.27
   NAD + 2-Hydroxybutyrate <=> NADH + H+ + 2-Oxobutyrate  (cytosol)
   Genes: 47715__SBML_DOTCSBML_DOT__peg_._1438 or 47715__SBML_DOTCSBML_DOT__peg_._1894 or 47715__SBML_DOTCSBML_DOT__peg_._2345 or 47715__SBML_DOTCSBML_DOT__peg_._358